Probable phospholipid-transporting ATPase IK (gene ATP8B3, UniProt O60423, HMDBP01489, locus 19p13.3); also called ATPase class I type 8B member 3 (part 16 of 22)

Organism: Homo sapiens

Associated metabolites:
PA(20:4(5E,8Z,12Z,14Z)-OH(11R)/i-22:0); PA(20:4(5E,8Z,12Z,14Z)-OH(11R)/i-24:0); PA(20:4(5E,8Z,12Z,14Z)-OH(11R)/P-16:0); PA(20:4(5Z,7E,11Z,14Z)-OH(9)/10:0); PA(20:4(5Z,7E,11Z,14Z)-OH(9)/12:0); PA(20:4(5Z,7E,11Z,14Z)-OH(9)/13:0); PA(20:4(5Z,7E,11Z,14Z)-OH(9)/14:0); PA(20:4(5Z,7E,11Z,14Z)-OH(9)/14:1(9Z)); PA(20:4(5Z,7E,11Z,14Z)-OH(9)/15:0); PA(20:4(5Z,7E,11Z,14Z)-OH(9)/16:0); PA(20:4(5Z,7E,11Z,14Z)-OH(9)/16:1(9Z)); PA(20:4(5Z,7E,11Z,14Z)-OH(9)/17:0); PA(20:4(5Z,7E,11Z,14Z)-OH(9)/18:0); PA(20:4(5Z,7E,11Z,14Z)-OH(9)/18:1(11Z)); PA(20:4(5Z,7E,11Z,14Z)-OH(9)/18:1(9Z)); PA(20:4(5Z,7E,11Z,14Z)-OH(9)/18:2(9Z,11Z)); PA(20:4(5Z,7E,11Z,14Z)-OH(9)/18:2(9Z,12Z)); PA(20:4(5Z,7E,11Z,14Z)-OH(9)/18:3(6Z,9Z,12Z)); PA(20:4(5Z,7E,11Z,14Z)-OH(9)/18:3(9Z,12Z,15Z)); PA(20:4(5Z,7E,11Z,14Z)-OH(9)/18:4(6Z,9Z,12Z,15Z)); PA(20:4(5Z,7E,11Z,14Z)-OH(9)/19:0); PA(20:4(5Z,7E,11Z,14Z)-OH(9)/19:2(10Z,13Z)); PA(20:4(5Z,7E,11Z,14Z)-OH(9)/20:0); PA(20:4(5Z,7E,11Z,14Z)-OH(9)/20:1(11Z)); PA(20:4(5Z,7E,11Z,14Z)-OH(9)/20:2(11Z,14Z)); PA(20:4(5Z,7E,11Z,14Z)-OH(9)/20:3(5Z,8Z,11Z)); PA(20:4(5Z,7E,11Z,14Z)-OH(9)/20:3(8Z,11Z,14Z)); PA(20:4(5Z,7E,11Z,14Z)-OH(9)/20:4(5Z,8Z,11Z,14Z)); PA(20:4(5Z,7E,11Z,14Z)-OH(9)/20:4(8Z,11Z,14Z,17Z)); PA(20:4(5Z,7E,11Z,14Z)-OH(9)/20:5(5Z,8Z,11Z,14Z,17Z)); PA(20:4(5Z,7E,11Z,14Z)-OH(9)/21:0); PA(20:4(5Z,7E,11Z,14Z)-OH(9)/22:0); PA(20:4(5Z,7E,11Z,14Z)-OH(9)/22:1(13Z)); PA(20:4(5Z,7E,11Z,14Z)-OH(9)/22:2(13Z,16Z)); PA(20:4(5Z,7E,11Z,14Z)-OH(9)/22:4(7Z,10Z,13Z,16Z)); PA(20:4(5Z,7E,11Z,14Z)-OH(9)/22:5(4Z,7Z,10Z,13Z,16Z)); PA(20:4(5Z,7E,11Z,14Z)-OH(9)/22:5(7Z,10Z,13Z,16Z,19Z)); PA(20:4(5Z,7E,11Z,14Z)-OH(9)/22:6(4Z,7Z,10Z,13Z,16Z,19Z)); PA(20:4(5Z,7E,11Z,14Z)-OH(9)/24:0); PA(20:4(5Z,7E,11Z,14Z)-OH(9)/24:1(15Z)); PA(20:4(5Z,7E,11Z,14Z)-OH(9)/2:0); PA(20:4(5Z,7E,11Z,14Z)-OH(9)/8:0); PA(20:4(5Z,7E,11Z,14Z)-OH(9)/a-13:0); PA(20:4(5Z,7E,11Z,14Z)-OH(9)/a-15:0); PA(20:4(5Z,7E,11Z,14Z)-OH(9)/a-17:0); PA(20:4(5Z,7E,11Z,14Z)-OH(9)/a-21:0); PA(20:4(5Z,7E,11Z,14Z)-OH(9)/a-25:0); PA(20:4(5Z,7E,11Z,14Z)-OH(9)/i-12:0); PA(20:4(5Z,7E,11Z,14Z)-OH(9)/i-13:0); PA(20:4(5Z,7E,11Z,14Z)-OH(9)/i-14:0); PA(20:4(5Z,7E,11Z,14Z)-OH(9)/i-15:0); PA(20:4(5Z,7E,11Z,14Z)-OH(9)/i-16:0); PA(20:4(5Z,7E,11Z,14Z)-OH(9)/i-17:0); PA(20:4(5Z,7E,11Z,14Z)-OH(9)/i-18:0); PA(20:4(5Z,7E,11Z,14Z)-OH(9)/i-19:0); PA(20:4(5Z,7E,11Z,14Z)-OH(9)/i-20:0); PA(20:4(5Z,7E,11Z,14Z)-OH(9)/i-21:0); PA(20:4(5Z,7E,11Z,14Z)-OH(9)/i-22:0); PA(20:4(5Z,7E,11Z,14Z)-OH(9)/i-24:0); PA(20:4(5Z,7E,11Z,14Z)-OH(9)/P-16:0); PA(20:4(5Z,8Z,10E,14Z)-OH(12S)/10:0); PA(20:4(5Z,8Z,10E,14Z)-OH(12S)/12:0); PA(20:4(5Z,8Z,10E,14Z)-OH(12S)/13:0); PA(20:4(5Z,8Z,10E,14Z)-OH(12S)/14:0); PA(20:4(5Z,8Z,10E,14Z)-OH(12S)/14:1(9Z)); PA(20:4(5Z,8Z,10E,14Z)-OH(12S)/15:0); PA(20:4(5Z,8Z,10E,14Z)-OH(12S)/16:0); PA(20:4(5Z,8Z,10E,14Z)-OH(12S)/16:1(9Z)); PA(20:4(5Z,8Z,10E,14Z)-OH(12S)/17:0); PA(20:4(5Z,8Z,10E,14Z)-OH(12S)/18:0); PA(20:4(5Z,8Z,10E,14Z)-OH(12S)/18:1(11Z)); PA(20:4(5Z,8Z,10E,14Z)-OH(12S)/18:1(9Z)); PA(20:4(5Z,8Z,10E,14Z)-OH(12S)/18:2(9Z,11Z)); PA(20:4(5Z,8Z,10E,14Z)-OH(12S)/18:2(9Z,12Z)); PA(20:4(5Z,8Z,10E,14Z)-OH(12S)/18:3(6Z,9Z,12Z)); PA(20:4(5Z,8Z,10E,14Z)-OH(12S)/18:3(9Z,12Z,15Z)); PA(20:4(5Z,8Z,10E,14Z)-OH(12S)/18:4(6Z,9Z,12Z,15Z)); PA(20:4(5Z,8Z,10E,14Z)-OH(12S)/19:0); PA(20:4(5Z,8Z,10E,14Z)-OH(12S)/19:2(10Z,13Z)); PA(20:4(5Z,8Z,10E,14Z)-OH(12S)/20:0); PA(20:4(5Z,8Z,10E,14Z)-OH(12S)/20:1(11Z)); PA(20:4(5Z,8Z,10E,14Z)-OH(12S)/20:2(11Z,14Z)); PA(20:4(5Z,8Z,10E,14Z)-OH(12S)/20:3(5Z,8Z,11Z)); PA(20:4(5Z,8Z,10E,14Z)-OH(12S)/20:3(8Z,11Z,14Z)); PA(20:4(5Z,8Z,10E,14Z)-OH(12S)/20:4(5Z,8Z,11Z,14Z)); PA(20:4(5Z,8Z,10E,14Z)-OH(12S)/20:4(8Z,11Z,14Z,17Z)); PA(20:4(5Z,8Z,10E,14Z)-OH(12S)/20:5(5Z,8Z,11Z,14Z,17Z)); PA(20:4(5Z,8Z,10E,14Z)-OH(12S)/21:0); PA(20:4(5Z,8Z,10E,14Z)-OH(12S)/22:0); PA(20:4(5Z,8Z,10E,14Z)-OH(12S)/22:1(13Z)); PA(20:4(5Z,8Z,10E,14Z)-OH(12S)/22:2(13Z,16Z)); PA(20:4(5Z,8Z,10E,14Z)-OH(12S)/22:4(7Z,10Z,13Z,16Z)); PA(20:4(5Z,8Z,10E,14Z)-OH(12S)/22:5(4Z,7Z,10Z,13Z,16Z)); PA(20:4(5Z,8Z,10E,14Z)-OH(12S)/22:5(7Z,10Z,13Z,16Z,19Z)); PA(20:4(5Z,8Z,10E,14Z)-OH(12S)/22:6(4Z,7Z,10Z,13Z,16Z,19Z)); PA(20:4(5Z,8Z,10E,14Z)-OH(12S)/24:0); PA(20:4(5Z,8Z,10E,14Z)-OH(12S)/24:1(15Z)); PA(20:4(5Z,8Z,10E,14Z)-OH(12S)/2:0); PA(20:4(5Z,8Z,10E,14Z)-OH(12S)/8:0); PA(20:4(5Z,8Z,10E,14Z)-OH(12S)/a-13:0); PA(20:4(5Z,8Z,10E,14Z)-OH(12S)/a-15:0); PA(20:4(5Z,8Z,10E,14Z)-OH(12S)/a-17:0); PA(20:4(5Z,8Z,10E,14Z)-OH(12S)/a-21:0); PA(20:4(5Z,8Z,10E,14Z)-OH(12S)/a-25:0); PA(20:4(5Z,8Z,10E,14Z)-OH(12S)/i-12:0); PA(20:4(5Z,8Z,10E,14Z)-OH(12S)/i-13:0); PA(20:4(5Z,8Z,10E,14Z)-OH(12S)/i-14:0); PA(20:4(5Z,8Z,10E,14Z)-OH(12S)/i-15:0); PA(20:4(5Z,8Z,10E,14Z)-OH(12S)/i-16:0); PA(20:4(5Z,8Z,10E,14Z)-OH(12S)/i-17:0); PA(20:4(5Z,8Z,10E,14Z)-OH(12S)/i-18:0); PA(20:4(5Z,8Z,10E,14Z)-OH(12S)/i-19:0); PA(20:4(5Z,8Z,10E,14Z)-OH(12S)/i-20:0); PA(20:4(5Z,8Z,10E,14Z)-OH(12S)/i-21:0); PA(20:4(5Z,8Z,10E,14Z)-OH(12S)/i-22:0); PA(20:4(5Z,8Z,10E,14Z)-OH(12S)/i-24:0); PA(20:4(5Z,8Z,10E,14Z)-OH(12S)/P-16:0); PA(20:4(5Z,8Z,11Z,13E)+=O(15)/10:0); PA(20:4(5Z,8Z,11Z,13E)+=O(15)/12:0); PA(20:4(5Z,8Z,11Z,13E)+=O(15)/13:0); PA(20:4(5Z,8Z,11Z,13E)+=O(15)/14:0); PA(20:4(5Z,8Z,11Z,13E)+=O(15)/14:1(9Z)); PA(20:4(5Z,8Z,11Z,13E)+=O(15)/15:0); PA(20:4(5Z,8Z,11Z,13E)+=O(15)/16:0); PA(20:4(5Z,8Z,11Z,13E)+=O(15)/16:1(9Z)); PA(20:4(5Z,8Z,11Z,13E)+=O(15)/17:0); PA(20:4(5Z,8Z,11Z,13E)+=O(15)/18:0); PA(20:4(5Z,8Z,11Z,13E)+=O(15)/18:1(11Z)); PA(20:4(5Z,8Z,11Z,13E)+=O(15)/18:1(9Z)); PA(20:4(5Z,8Z,11Z,13E)+=O(15)/18:2(9Z,11Z)); PA(20:4(5Z,8Z,11Z,13E)+=O(15)/18:2(9Z,12Z)); PA(20:4(5Z,8Z,11Z,13E)+=O(15)/18:3(6Z,9Z,12Z)); PA(20:4(5Z,8Z,11Z,13E)+=O(15)/18:3(9Z,12Z,15Z)); PA(20:4(5Z,8Z,11Z,13E)+=O(15)/18:4(6Z,9Z,12Z,15Z)); PA(20:4(5Z,8Z,11Z,13E)+=O(15)/19:0); PA(20:4(5Z,8Z,11Z,13E)+=O(15)/19:2(10Z,13Z)); PA(20:4(5Z,8Z,11Z,13E)+=O(15)/20:0); PA(20:4(5Z,8Z,11Z,13E)+=O(15)/20:1(11Z)); PA(20:4(5Z,8Z,11Z,13E)+=O(15)/20:2(11Z,14Z)); PA(20:4(5Z,8Z,11Z,13E)+=O(15)/20:3(5Z,8Z,11Z)); PA(20:4(5Z,8Z,11Z,13E)+=O(15)/20:3(8Z,11Z,14Z)); PA(20:4(5Z,8Z,11Z,13E)+=O(15)/20:4(5Z,8Z,11Z,14Z)); PA(20:4(5Z,8Z,11Z,13E)+=O(15)/20:4(8Z,11Z,14Z,17Z)); PA(20:4(5Z,8Z,11Z,13E)+=O(15)/20:5(5Z,8Z,11Z,14Z,17Z)); PA(20:4(5Z,8Z,11Z,13E)+=O(15)/21:0); PA(20:4(5Z,8Z,11Z,13E)+=O(15)/22:0); PA(20:4(5Z,8Z,11Z,13E)+=O(15)/22:1(13Z)); PA(20:4(5Z,8Z,11Z,13E)+=O(15)/22:2(13Z,16Z)); PA(20:4(5Z,8Z,11Z,13E)+=O(15)/22:4(7Z,10Z,13Z,16Z)); PA(20:4(5Z,8Z,11Z,13E)+=O(15)/22:5(4Z,7Z,10Z,13Z,16Z)); PA(20:4(5Z,8Z,11Z,13E)+=O(15)/22:5(7Z,10Z,13Z,16Z,19Z)); PA(20:4(5Z,8Z,11Z,13E)+=O(15)/22:6(4Z,7Z,10Z,13Z,16Z,19Z)); PA(20:4(5Z,8Z,11Z,13E)+=O(15)/24:0); PA(20:4(5Z,8Z,11Z,13E)+=O(15)/24:1(15Z)); PA(20:4(5Z,8Z,11Z,13E)+=O(15)/2:0); PA(20:4(5Z,8Z,11Z,13E)+=O(15)/8:0); PA(20:4(5Z,8Z,11Z,13E)+=O(15)/a-13:0); PA(20:4(5Z,8Z,11Z,13E)+=O(15)/a-15:0); PA(20:4(5Z,8Z,11Z,13E)+=O(15)/a-17:0); PA(20:4(5Z,8Z,11Z,13E)+=O(15)/a-21:0); PA(20:4(5Z,8Z,11Z,13E)+=O(15)/a-25:0); PA(20:4(5Z,8Z,11Z,13E)+=O(15)/i-12:0); PA(20:4(5Z,8Z,11Z,13E)+=O(15)/i-13:0); PA(20:4(5Z,8Z,11Z,13E)+=O(15)/i-14:0); PA(20:4(5Z,8Z,11Z,13E)+=O(15)/i-15:0); PA(20:4(5Z,8Z,11Z,13E)+=O(15)/i-16:0); PA(20:4(5Z,8Z,11Z,13E)+=O(15)/i-17:0); PA(20:4(5Z,8Z,11Z,13E)+=O(15)/i-18:0); PA(20:4(5Z,8Z,11Z,13E)+=O(15)/i-19:0); PA(20:4(5Z,8Z,11Z,13E)+=O(15)/i-20:0); PA(20:4(5Z,8Z,11Z,13E)+=O(15)/i-21:0); PA(20:4(5Z,8Z,11Z,13E)+=O(15)/i-22:0); PA(20:4(5Z,8Z,11Z,13E)+=O(15)/i-24:0); PA(20:4(5Z,8Z,11Z,13E)+=O(15)/P-16:0); PA(20:4(5Z,8Z,11Z,13E)-OH(15S)/10:0); PA(20:4(5Z,8Z,11Z,13E)-OH(15S)/12:0); PA(20:4(5Z,8Z,11Z,13E)-OH(15S)/13:0); PA(20:4(5Z,8Z,11Z,13E)-OH(15S)/14:0); PA(20:4(5Z,8Z,11Z,13E)-OH(15S)/14:1(9Z)); PA(20:4(5Z,8Z,11Z,13E)-OH(15S)/15:0); PA(20:4(5Z,8Z,11Z,13E)-OH(15S)/16:0); PA(20:4(5Z,8Z,11Z,13E)-OH(15S)/16:1(9Z)); PA(20:4(5Z,8Z,11Z,13E)-OH(15S)/17:0); PA(20:4(5Z,8Z,11Z,13E)-OH(15S)/18:0); PA(20:4(5Z,8Z,11Z,13E)-OH(15S)/18:1(11Z)); PA(20:4(5Z,8Z,11Z,13E)-OH(15S)/18:1(9Z)); PA(20:4(5Z,8Z,11Z,13E)-OH(15S)/18:2(9Z,11Z)); PA(20:4(5Z,8Z,11Z,13E)-OH(15S)/18:2(9Z,12Z)); PA(20:4(5Z,8Z,11Z,13E)-OH(15S)/18:3(6Z,9Z,12Z)); PA(20:4(5Z,8Z,11Z,13E)-OH(15S)/18:3(9Z,12Z,15Z)); PA(20:4(5Z,8Z,11Z,13E)-OH(15S)/18:4(6Z,9Z,12Z,15Z)); PA(20:4(5Z,8Z,11Z,13E)-OH(15S)/19:0); PA(20:4(5Z,8Z,11Z,13E)-OH(15S)/19:2(10Z,13Z)); PA(20:4(5Z,8Z,11Z,13E)-OH(15S)/20:0); PA(20:4(5Z,8Z,11Z,13E)-OH(15S)/20:1(11Z)); PA(20:4(5Z,8Z,11Z,13E)-OH(15S)/20:2(11Z,14Z)); PA(20:4(5Z,8Z,11Z,13E)-OH(15S)/20:3(5Z,8Z,11Z)); PA(20:4(5Z,8Z,11Z,13E)-OH(15S)/20:3(8Z,11Z,14Z)); PA(20:4(5Z,8Z,11Z,13E)-OH(15S)/20:4(5Z,8Z,11Z,14Z)); PA(20:4(5Z,8Z,11Z,13E)-OH(15S)/20:4(8Z,11Z,14Z,17Z)); PA(20:4(5Z,8Z,11Z,13E)-OH(15S)/20:5(5Z,8Z,11Z,14Z,17Z)); PA(20:4(5Z,8Z,11Z,13E)-OH(15S)/21:0); PA(20:4(5Z,8Z,11Z,13E)-OH(15S)/22:0); PA(20:4(5Z,8Z,11Z,13E)-OH(15S)/22:1(13Z)); PA(20:4(5Z,8Z,11Z,13E)-OH(15S)/22:2(13Z,16Z)); PA(20:4(5Z,8Z,11Z,13E)-OH(15S)/22:4(7Z,10Z,13Z,16Z)); PA(20:4(5Z,8Z,11Z,13E)-OH(15S)/22:5(4Z,7Z,10Z,13Z,16Z)); PA(20:4(5Z,8Z,11Z,13E)-OH(15S)/22:5(7Z,10Z,13Z,16Z,19Z)); PA(20:4(5Z,8Z,11Z,13E)-OH(15S)/22:6(4Z,7Z,10Z,13Z,16Z,19Z)); PA(20:4(5Z,8Z,11Z,13E)-OH(15S)/24:0); PA(20:4(5Z,8Z,11Z,13E)-OH(15S)/24:1(15Z)); PA(20:4(5Z,8Z,11Z,13E)-OH(15S)/2:0); PA(20:4(5Z,8Z,11Z,13E)-OH(15S)/8:0); PA(20:4(5Z,8Z,11Z,13E)-OH(15S)/a-13:0); PA(20:4(5Z,8Z,11Z,13E)-OH(15S)/a-15:0); PA(20:4(5Z,8Z,11Z,13E)-OH(15S)/a-17:0); PA(20:4(5Z,8Z,11Z,13E)-OH(15S)/a-21:0); PA(20:4(5Z,8Z,11Z,13E)-OH(15S)/a-25:0); PA(20:4(5Z,8Z,11Z,13E)-OH(15S)/i-12:0); PA(20:4(5Z,8Z,11Z,13E)-OH(15S)/i-13:0); PA(20:4(5Z,8Z,11Z,13E)-OH(15S)/i-14:0); PA(20:4(5Z,8Z,11Z,13E)-OH(15S)/i-15:0); PA(20:4(5Z,8Z,11Z,13E)-OH(15S)/i-16:0); PA(20:4(5Z,8Z,11Z,13E)-OH(15S)/i-17:0); PA(20:4(5Z,8Z,11Z,13E)-OH(15S)/i-18:0); PA(20:4(5Z,8Z,11Z,13E)-OH(15S)/i-19:0); PA(20:4(5Z,8Z,11Z,13E)-OH(15S)/i-20:0); PA(20:4(5Z,8Z,11Z,13E)-OH(15S)/i-21:0); PA(20:4(5Z,8Z,11Z,13E)-OH(15S)/i-22:0); PA(20:4(5Z,8Z,11Z,13E)-OH(15S)/i-24:0); PA(20:4(5Z,8Z,11Z,13E)-OH(15S)/P-16:0); PA(20:4(5Z,8Z,11Z,14Z)-OH(16R)/10:0); PA(20:4(5Z,8Z,11Z,14Z)-OH(16R)/12:0); PA(20:4(5Z,8Z,11Z,14Z)-OH(16R)/13:0); PA(20:4(5Z,8Z,11Z,14Z)-OH(16R)/14:0); PA(20:4(5Z,8Z,11Z,14Z)-OH(16R)/14:1(9Z)); PA(20:4(5Z,8Z,11Z,14Z)-OH(16R)/15:0); PA(20:4(5Z,8Z,11Z,14Z)-OH(16R)/16:0); PA(20:4(5Z,8Z,11Z,14Z)-OH(16R)/16:1(9Z)); PA(20:4(5Z,8Z,11Z,14Z)-OH(16R)/17:0); PA(20:4(5Z,8Z,11Z,14Z)-OH(16R)/18:0); PA(20:4(5Z,8Z,11Z,14Z)-OH(16R)/18:1(11Z)); PA(20:4(5Z,8Z,11Z,14Z)-OH(16R)/18:1(9Z)); PA(20:4(5Z,8Z,11Z,14Z)-OH(16R)/18:2(9Z,11Z)); PA(20:4(5Z,8Z,11Z,14Z)-OH(16R)/18:2(9Z,12Z)); PA(20:4(5Z,8Z,11Z,14Z)-OH(16R)/18:3(6Z,9Z,12Z)); PA(20:4(5Z,8Z,11Z,14Z)-OH(16R)/18:3(9Z,12Z,15Z)); PA(20:4(5Z,8Z,11Z,14Z)-OH(16R)/18:4(6Z,9Z,12Z,15Z)); PA(20:4(5Z,8Z,11Z,14Z)-OH(16R)/19:0); PA(20:4(5Z,8Z,11Z,14Z)-OH(16R)/19:2(10Z,13Z)); PA(20:4(5Z,8Z,11Z,14Z)-OH(16R)/20:0); PA(20:4(5Z,8Z,11Z,14Z)-OH(16R)/20:1(11Z)); PA(20:4(5Z,8Z,11Z,14Z)-OH(16R)/20:2(11Z,14Z)); PA(20:4(5Z,8Z,11Z,14Z)-OH(16R)/20:3(5Z,8Z,11Z)); PA(20:4(5Z,8Z,11Z,14Z)-OH(16R)/20:3(8Z,11Z,14Z)); PA(20:4(5Z,8Z,11Z,14Z)-OH(16R)/20:4(5Z,8Z,11Z,14Z)); PA(20:4(5Z,8Z,11Z,14Z)-OH(16R)/20:4(8Z,11Z,14Z,17Z)); PA(20:4(5Z,8Z,11Z,14Z)-OH(16R)/20:5(5Z,8Z,11Z,14Z,17Z)); PA(20:4(5Z,8Z,11Z,14Z)-OH(16R)/21:0); PA(20:4(5Z,8Z,11Z,14Z)-OH(16R)/22:0); PA(20:4(5Z,8Z,11Z,14Z)-OH(16R)/22:1(13Z)); PA(20:4(5Z,8Z,11Z,14Z)-OH(16R)/22:2(13Z,16Z)); PA(20:4(5Z,8Z,11Z,14Z)-OH(16R)/22:4(7Z,10Z,13Z,16Z)); PA(20:4(5Z,8Z,11Z,14Z)-OH(16R)/22:5(4Z,7Z,10Z,13Z,16Z)); PA(20:4(5Z,8Z,11Z,14Z)-OH(16R)/22:5(7Z,10Z,13Z,16Z,19Z)); PA(20:4(5Z,8Z,11Z,14Z)-OH(16R)/22:6(4Z,7Z,10Z,13Z,16Z,19Z)); PA(20:4(5Z,8Z,11Z,14Z)-OH(16R)/24:0); PA(20:4(5Z,8Z,11Z,14Z)-OH(16R)/24:1(15Z)); PA(20:4(5Z,8Z,11Z,14Z)-OH(16R)/2:0); PA(20:4(5Z,8Z,11Z,14Z)-OH(16R)/8:0); PA(20:4(5Z,8Z,11Z,14Z)-OH(16R)/a-13:0); PA(20:4(5Z,8Z,11Z,14Z)-OH(16R)/a-15:0); PA(20:4(5Z,8Z,11Z,14Z)-OH(16R)/a-17:0); PA(20:4(5Z,8Z,11Z,14Z)-OH(16R)/a-21:0); PA(20:4(5Z,8Z,11Z,14Z)-OH(16R)/a-25:0); PA(20:4(5Z,8Z,11Z,14Z)-OH(16R)/i-12:0); PA(20:4(5Z,8Z,11Z,14Z)-OH(16R)/i-13:0); PA(20:4(5Z,8Z,11Z,14Z)-OH(16R)/i-14:0); PA(20:4(5Z,8Z,11Z,14Z)-OH(16R)/i-15:0); PA(20:4(5Z,8Z,11Z,14Z)-OH(16R)/i-16:0); PA(20:4(5Z,8Z,11Z,14Z)-OH(16R)/i-17:0); PA(20:4(5Z,8Z,11Z,14Z)-OH(16R)/i-18:0); PA(20:4(5Z,8Z,11Z,14Z)-OH(16R)/i-19:0); PA(20:4(5Z,8Z,11Z,14Z)-OH(16R)/i-20:0); PA(20:4(5Z,8Z,11Z,14Z)-OH(16R)/i-21:0); PA(20:4(5Z,8Z,11Z,14Z)-OH(16R)/i-22:0); PA(20:4(5Z,8Z,11Z,14Z)-OH(16R)/i-24:0); PA(20:4(5Z,8Z,11Z,14Z)-OH(16R)/P-16:0); PA(20:4(5Z,8Z,11Z,14Z)-OH(17)/10:0); PA(20:4(5Z,8Z,11Z,14Z)-OH(17)/12:0); PA(20:4(5Z,8Z,11Z,14Z)-OH(17)/13:0); PA(20:4(5Z,8Z,11Z,14Z)-OH(17)/14:0); PA(20:4(5Z,8Z,11Z,14Z)-OH(17)/14:1(9Z)); PA(20:4(5Z,8Z,11Z,14Z)-OH(17)/15:0); PA(20:4(5Z,8Z,11Z,14Z)-OH(17)/16:0); PA(20:4(5Z,8Z,11Z,14Z)-OH(17)/16:1(9Z)); PA(20:4(5Z,8Z,11Z,14Z)-OH(17)/17:0); PA(20:4(5Z,8Z,11Z,14Z)-OH(17)/18:0); PA(20:4(5Z,8Z,11Z,14Z)-OH(17)/18:1(11Z)); PA(20:4(5Z,8Z,11Z,14Z)-OH(17)/18:1(9Z)); PA(20:4(5Z,8Z,11Z,14Z)-OH(17)/18:2(9Z,11Z)); PA(20:4(5Z,8Z,11Z,14Z)-OH(17)/18:2(9Z,12Z)); PA(20:4(5Z,8Z,11Z,14Z)-OH(17)/18:3(6Z,9Z,12Z)); PA(20:4(5Z,8Z,11Z,14Z)-OH(17)/18:3(9Z,12Z,15Z)); PA(20:4(5Z,8Z,11Z,14Z)-OH(17)/18:4(6Z,9Z,12Z,15Z)); PA(20:4(5Z,8Z,11Z,14Z)-OH(17)/19:0); PA(20:4(5Z,8Z,11Z,14Z)-OH(17)/19:2(10Z,13Z)); PA(20:4(5Z,8Z,11Z,14Z)-OH(17)/20:0); PA(20:4(5Z,8Z,11Z,14Z)-OH(17)/20:1(11Z)); PA(20:4(5Z,8Z,11Z,14Z)-OH(17)/20:2(11Z,14Z)); PA(20:4(5Z,8Z,11Z,14Z)-OH(17)/20:3(5Z,8Z,11Z)); PA(20:4(5Z,8Z,11Z,14Z)-OH(17)/20:3(8Z,11Z,14Z)); PA(20:4(5Z,8Z,11Z,14Z)-OH(17)/20:4(5Z,8Z,11Z,14Z)); PA(20:4(5Z,8Z,11Z,14Z)-OH(17)/20:4(8Z,11Z,14Z,17Z)); PA(20:4(5Z,8Z,11Z,14Z)-OH(17)/20:5(5Z,8Z,11Z,14Z,17Z)); PA(20:4(5Z,8Z,11Z,14Z)-OH(17)/21:0); PA(20:4(5Z,8Z,11Z,14Z)-OH(17)/22:0); PA(20:4(5Z,8Z,11Z,14Z)-OH(17)/22:1(13Z)); PA(20:4(5Z,8Z,11Z,14Z)-OH(17)/22:2(13Z,16Z)); PA(20:4(5Z,8Z,11Z,14Z)-OH(17)/22:4(7Z,10Z,13Z,16Z)); PA(20:4(5Z,8Z,11Z,14Z)-OH(17)/22:5(4Z,7Z,10Z,13Z,16Z)); PA(20:4(5Z,8Z,11Z,14Z)-OH(17)/22:5(7Z,10Z,13Z,16Z,19Z)); PA(20:4(5Z,8Z,11Z,14Z)-OH(17)/22:6(4Z,7Z,10Z,13Z,16Z,19Z)); PA(20:4(5Z,8Z,11Z,14Z)-OH(17)/24:0); PA(20:4(5Z,8Z,11Z,14Z)-OH(17)/24:1(15Z)); PA(20:4(5Z,8Z,11Z,14Z)-OH(17)/2:0); PA(20:4(5Z,8Z,11Z,14Z)-OH(17)/8:0); PA(20:4(5Z,8Z,11Z,14Z)-OH(17)/a-13:0); PA(20:4(5Z,8Z,11Z,14Z)-OH(17)/a-15:0); PA(20:4(5Z,8Z,11Z,14Z)-OH(17)/a-17:0); PA(20:4(5Z,8Z,11Z,14Z)-OH(17)/a-21:0); PA(20:4(5Z,8Z,11Z,14Z)-OH(17)/a-25:0); PA(20:4(5Z,8Z,11Z,14Z)-OH(17)/i-12:0); PA(20:4(5Z,8Z,11Z,14Z)-OH(17)/i-13:0); PA(20:4(5Z,8Z,11Z,14Z)-OH(17)/i-14:0); PA(20:4(5Z,8Z,11Z,14Z)-OH(17)/i-15:0); PA(20:4(5Z,8Z,11Z,14Z)-OH(17)/i-16:0); PA(20:4(5Z,8Z,11Z,14Z)-OH(17)/i-17:0); PA(20:4(5Z,8Z,11Z,14Z)-OH(17)/i-18:0); PA(20:4(5Z,8Z,11Z,14Z)-OH(17)/i-19:0); PA(20:4(5Z,8Z,11Z,14Z)-OH(17)/i-20:0); PA(20:4(5Z,8Z,11Z,14Z)-OH(17)/i-21:0); PA(20:4(5Z,8Z,11Z,14Z)-OH(17)/i-22:0); PA(20:4(5Z,8Z,11Z,14Z)-OH(17)/i-24:0); PA(20:4(5Z,8Z,11Z,14Z)-OH(17)/P-16:0); PA(20:4(5Z,8Z,11Z,14Z)-OH(18R)/10:0); PA(20:4(5Z,8Z,11Z,14Z)-OH(18R)/12:0); PA(20:4(5Z,8Z,11Z,14Z)-OH(18R)/13:0); PA(20:4(5Z,8Z,11Z,14Z)-OH(18R)/14:0); PA(20:4(5Z,8Z,11Z,14Z)-OH(18R)/14:1(9Z)); PA(20:4(5Z,8Z,11Z,14Z)-OH(18R)/15:0); PA(20:4(5Z,8Z,11Z,14Z)-OH(18R)/16:0); PA(20:4(5Z,8Z,11Z,14Z)-OH(18R)/16:1(9Z)); PA(20:4(5Z,8Z,11Z,14Z)-OH(18R)/17:0); PA(20:4(5Z,8Z,11Z,14Z)-OH(18R)/18:0); PA(20:4(5Z,8Z,11Z,14Z)-OH(18R)/18:1(11Z)); PA(20:4(5Z,8Z,11Z,14Z)-OH(18R)/18:1(9Z)); PA(20:4(5Z,8Z,11Z,14Z)-OH(18R)/18:2(9Z,11Z)); PA(20:4(5Z,8Z,11Z,14Z)-OH(18R)/18:2(9Z,12Z)); PA(20:4(5Z,8Z,11Z,14Z)-OH(18R)/18:3(6Z,9Z,12Z)); PA(20:4(5Z,8Z,11Z,14Z)-OH(18R)/18:3(9Z,12Z,15Z)); PA(20:4(5Z,8Z,11Z,14Z)-OH(18R)/18:4(6Z,9Z,12Z,15Z)); PA(20:4(5Z,8Z,11Z,14Z)-OH(18R)/19:0); PA(20:4(5Z,8Z,11Z,14Z)-OH(18R)/19:2(10Z,13Z)); PA(20:4(5Z,8Z,11Z,14Z)-OH(18R)/20:0); PA(20:4(5Z,8Z,11Z,14Z)-OH(18R)/20:1(11Z)); PA(20:4(5Z,8Z,11Z,14Z)-OH(18R)/20:2(11Z,14Z)); PA(20:4(5Z,8Z,11Z,14Z)-OH(18R)/20:3(5Z,8Z,11Z)); PA(20:4(5Z,8Z,11Z,14Z)-OH(18R)/20:3(8Z,11Z,14Z)); PA(20:4(5Z,8Z,11Z,14Z)-OH(18R)/20:4(5Z,8Z,11Z,14Z)); PA(20:4(5Z,8Z,11Z,14Z)-OH(18R)/20:4(8Z,11Z,14Z,17Z)); PA(20:4(5Z,8Z,11Z,14Z)-OH(18R)/20:5(5Z,8Z,11Z,14Z,17Z)); PA(20:4(5Z,8Z,11Z,14Z)-OH(18R)/21:0); PA(20:4(5Z,8Z,11Z,14Z)-OH(18R)/22:0); PA(20:4(5Z,8Z,11Z,14Z)-OH(18R)/22:1(13Z)); PA(20:4(5Z,8Z,11Z,14Z)-OH(18R)/22:2(13Z,16Z)); PA(20:4(5Z,8Z,11Z,14Z)-OH(18R)/22:4(7Z,10Z,13Z,16Z)); PA(20:4(5Z,8Z,11Z,14Z)-OH(18R)/22:5(4Z,7Z,10Z,13Z,16Z)); PA(20:4(5Z,8Z,11Z,14Z)-OH(18R)/22:5(7Z,10Z,13Z,16Z,19Z)); PA(20:4(5Z,8Z,11Z,14Z)-OH(18R)/22:6(4Z,7Z,10Z,13Z,16Z,19Z)); PA(20:4(5Z,8Z,11Z,14Z)-OH(18R)/24:0); PA(20:4(5Z,8Z,11Z,14Z)-OH(18R)/24:1(15Z)); PA(20:4(5Z,8Z,11Z,14Z)-OH(18R)/2:0); PA(20:4(5Z,8Z,11Z,14Z)-OH(18R)/8:0); PA(20:4(5Z,8Z,11Z,14Z)-OH(18R)/a-13:0); PA(20:4(5Z,8Z,11Z,14Z)-OH(18R)/a-15:0); PA(20:4(5Z,8Z,11Z,14Z)-OH(18R)/a-17:0); PA(20:4(5Z,8Z,11Z,14Z)-OH(18R)/a-21:0); PA(20:4(5Z,8Z,11Z,14Z)-OH(18R)/a-25:0); PA(20:4(5Z,8Z,11Z,14Z)-OH(18R)/i-12:0); PA(20:4(5Z,8Z,11Z,14Z)-OH(18R)/i-13:0); PA(20:4(5Z,8Z,11Z,14Z)-OH(18R)/i-14:0); PA(20:4(5Z,8Z,11Z,14Z)-OH(18R)/i-15:0); PA(20:4(5Z,8Z,11Z,14Z)-OH(18R)/i-16:0); PA(20:4(5Z,8Z,11Z,14Z)-OH(18R)/i-17:0); PA(20:4(5Z,8Z,11Z,14Z)-OH(18R)/i-18:0); PA(20:4(5Z,8Z,11Z,14Z)-OH(18R)/i-19:0); PA(20:4(5Z,8Z,11Z,14Z)-OH(18R)/i-20:0); PA(20:4(5Z,8Z,11Z,14Z)-OH(18R)/i-21:0); PA(20:4(5Z,8Z,11Z,14Z)-OH(18R)/i-22:0); PA(20:4(5Z,8Z,11Z,14Z)-OH(18R)/i-24:0); PA(20:4(5Z,8Z,11Z,14Z)-OH(18R)/P-16:0); PA(20:4(5Z,8Z,11Z,14Z)-OH(19S)/10:0); PA(20:4(5Z,8Z,11Z,14Z)-OH(19S)/12:0); PA(20:4(5Z,8Z,11Z,14Z)-OH(19S)/13:0); PA(20:4(5Z,8Z,11Z,14Z)-OH(19S)/14:0); PA(20:4(5Z,8Z,11Z,14Z)-OH(19S)/14:1(9Z)); PA(20:4(5Z,8Z,11Z,14Z)-OH(19S)/15:0); PA(20:4(5Z,8Z,11Z,14Z)-OH(19S)/16:0); PA(20:4(5Z,8Z,11Z,14Z)-OH(19S)/16:1(9Z)); PA(20:4(5Z,8Z,11Z,14Z)-OH(19S)/17:0); PA(20:4(5Z,8Z,11Z,14Z)-OH(19S)/18:0); PA(20:4(5Z,8Z,11Z,14Z)-OH(19S)/18:1(11Z)); PA(20:4(5Z,8Z,11Z,14Z)-OH(19S)/18:1(9Z)); PA(20:4(5Z,8Z,11Z,14Z)-OH(19S)/18:2(9Z,11Z)); PA(20:4(5Z,8Z,11Z,14Z)-OH(19S)/18:2(9Z,12Z)); PA(20:4(5Z,8Z,11Z,14Z)-OH(19S)/18:3(6Z,9Z,12Z)); PA(20:4(5Z,8Z,11Z,14Z)-OH(19S)/18:3(9Z,12Z,15Z)); PA(20:4(5Z,8Z,11Z,14Z)-OH(19S)/18:4(6Z,9Z,12Z,15Z)); PA(20:4(5Z,8Z,11Z,14Z)-OH(19S)/19:0); PA(20:4(5Z,8Z,11Z,14Z)-OH(19S)/19:2(10Z,13Z)); PA(20:4(5Z,8Z,11Z,14Z)-OH(19S)/20:0); PA(20:4(5Z,8Z,11Z,14Z)-OH(19S)/20:1(11Z)); PA(20:4(5Z,8Z,11Z,14Z)-OH(19S)/20:2(11Z,14Z)); PA(20:4(5Z,8Z,11Z,14Z)-OH(19S)/20:3(5Z,8Z,11Z)); PA(20:4(5Z,8Z,11Z,14Z)-OH(19S)/20:3(8Z,11Z,14Z)); PA(20:4(5Z,8Z,11Z,14Z)-OH(19S)/20:4(5Z,8Z,11Z,14Z)); PA(20:4(5Z,8Z,11Z,14Z)-OH(19S)/20:4(8Z,11Z,14Z,17Z)); PA(20:4(5Z,8Z,11Z,14Z)-OH(19S)/20:5(5Z,8Z,11Z,14Z,17Z)); PA(20:4(5Z,8Z,11Z,14Z)-OH(19S)/21:0); PA(20:4(5Z,8Z,11Z,14Z)-OH(19S)/22:0); PA(20:4(5Z,8Z,11Z,14Z)-OH(19S)/22:1(13Z)); PA(20:4(5Z,8Z,11Z,14Z)-OH(19S)/22:2(13Z,16Z)); PA(20:4(5Z,8Z,11Z,14Z)-OH(19S)/22:4(7Z,10Z,13Z,16Z)); PA(20:4(5Z,8Z,11Z,14Z)-OH(19S)/22:5(4Z,7Z,10Z,13Z,16Z)); PA(20:4(5Z,8Z,11Z,14Z)-OH(19S)/22:5(7Z,10Z,13Z,16Z,19Z)); PA(20:4(5Z,8Z,11Z,14Z)-OH(19S)/22:6(4Z,7Z,10Z,13Z,16Z,19Z)); PA(20:4(5Z,8Z,11Z,14Z)-OH(19S)/24:0); PA(20:4(5Z,8Z,11Z,14Z)-OH(19S)/24:1(15Z)); PA(20:4(5Z,8Z,11Z,14Z)-OH(19S)/2:0); PA(20:4(5Z,8Z,11Z,14Z)-OH(19S)/8:0); PA(20:4(5Z,8Z,11Z,14Z)-OH(19S)/a-13:0); PA(20:4(5Z,8Z,11Z,14Z)-OH(19S)/a-15:0); PA(20:4(5Z,8Z,11Z,14Z)-OH(19S)/a-17:0); PA(20:4(5Z,8Z,11Z,14Z)-OH(19S)/a-21:0); PA(20:4(5Z,8Z,11Z,14Z)-OH(19S)/a-25:0); PA(20:4(5Z,8Z,11Z,14Z)-OH(19S)/i-12:0); PA(20:4(5Z,8Z,11Z,14Z)-OH(19S)/i-13:0); PA(20:4(5Z,8Z,11Z,14Z)-OH(19S)/i-14:0); PA(20:4(5Z,8Z,11Z,14Z)-OH(19S)/i-15:0); PA(20:4(5Z,8Z,11Z,14Z)-OH(19S)/i-16:0); PA(20:4(5Z,8Z,11Z,14Z)-OH(19S)/i-17:0); PA(20:4(5Z,8Z,11Z,14Z)-OH(19S)/i-18:0); PA(20:4(5Z,8Z,11Z,14Z)-OH(19S)/i-19:0); PA(20:4(5Z,8Z,11Z,14Z)-OH(19S)/i-20:0); PA(20:4(5Z,8Z,11Z,14Z)-OH(19S)/i-21:0); PA(20:4(5Z,8Z,11Z,14Z)-OH(19S)/i-22:0); PA(20:4(5Z,8Z,11Z,14Z)-OH(19S)/i-24:0); PA(20:4(5Z,8Z,11Z,14Z)-OH(19S)/P-16:0); PA(20:4(5Z,8Z,11Z,14Z)-OH(20)/10:0); PA(20:4(5Z,8Z,11Z,14Z)-OH(20)/12:0); PA(20:4(5Z,8Z,11Z,14Z)-OH(20)/13:0); PA(20:4(5Z,8Z,11Z,14Z)-OH(20)/14:0); PA(20:4(5Z,8Z,11Z,14Z)-OH(20)/14:1(9Z)); PA(20:4(5Z,8Z,11Z,14Z)-OH(20)/15:0); PA(20:4(5Z,8Z,11Z,14Z)-OH(20)/16:0); PA(20:4(5Z,8Z,11Z,14Z)-OH(20)/16:1(9Z)); PA(20:4(5Z,8Z,11Z,14Z)-OH(20)/17:0); PA(20:4(5Z,8Z,11Z,14Z)-OH(20)/18:0); PA(20:4(5Z,8Z,11Z,14Z)-OH(20)/18:1(11Z)); PA(20:4(5Z,8Z,11Z,14Z)-OH(20)/18:1(9Z)); PA(20:4(5Z,8Z,11Z,14Z)-OH(20)/18:2(9Z,11Z)); PA(20:4(5Z,8Z,11Z,14Z)-OH(20)/18:2(9Z,12Z)); PA(20:4(5Z,8Z,11Z,14Z)-OH(20)/18:3(6Z,9Z,12Z)); PA(20:4(5Z,8Z,11Z,14Z)-OH(20)/18:3(9Z,12Z,15Z)); PA(20:4(5Z,8Z,11Z,14Z)-OH(20)/18:4(6Z,9Z,12Z,15Z)); PA(20:4(5Z,8Z,11Z,14Z)-OH(20)/19:0); PA(20:4(5Z,8Z,11Z,14Z)-OH(20)/19:2(10Z,13Z)); PA(20:4(5Z,8Z,11Z,14Z)-OH(20)/20:0); PA(20:4(5Z,8Z,11Z,14Z)-OH(20)/20:1(11Z)); PA(20:4(5Z,8Z,11Z,14Z)-OH(20)/20:2(11Z,14Z)); PA(20:4(5Z,8Z,11Z,14Z)-OH(20)/20:3(5Z,8Z,11Z)); PA(20:4(5Z,8Z,11Z,14Z)-OH(20)/20:3(8Z,11Z,14Z)); PA(20:4(5Z,8Z,11Z,14Z)-OH(20)/20:4(5Z,8Z,11Z,14Z)); PA(20:4(5Z,8Z,11Z,14Z)-OH(20)/20:4(8Z,11Z,14Z,17Z)); PA(20:4(5Z,8Z,11Z,14Z)-OH(20)/20:5(5Z,8Z,11Z,14Z,17Z)); PA(20:4(5Z,8Z,11Z,14Z)-OH(20)/21:0); PA(20:4(5Z,8Z,11Z,14Z)-OH(20)/22:0); PA(20:4(5Z,8Z,11Z,14Z)-OH(20)/22:1(13Z)); PA(20:4(5Z,8Z,11Z,14Z)-OH(20)/22:2(13Z,16Z)); PA(20:4(5Z,8Z,11Z,14Z)-OH(20)/22:4(7Z,10Z,13Z,16Z)); PA(20:4(5Z,8Z,11Z,14Z)-OH(20)/22:5(4Z,7Z,10Z,13Z,16Z)); PA(20:4(5Z,8Z,11Z,14Z)-OH(20)/22:5(7Z,10Z,13Z,16Z,19Z)); PA(20:4(5Z,8Z,11Z,14Z)-OH(20)/22:6(4Z,7Z,10Z,13Z,16Z,19Z)); PA(20:4(5Z,8Z,11Z,14Z)-OH(20)/24:0); PA(20:4(5Z,8Z,11Z,14Z)-OH(20)/24:1(15Z)); PA(20:4(5Z,8Z,11Z,14Z)-OH(20)/2:0); PA(20:4(5Z,8Z,11Z,14Z)-OH(20)/8:0); PA(20:4(5Z,8Z,11Z,14Z)-OH(20)/a-13:0); PA(20:4(5Z,8Z,11Z,14Z)-OH(20)/a-15:0); PA(20:4(5Z,8Z,11Z,14Z)-OH(20)/a-17:0); PA(20:4(5Z,8Z,11Z,14Z)-OH(20)/a-21:0); PA(20:4(5Z,8Z,11Z,14Z)-OH(20)/a-25:0); PA(20:4(5Z,8Z,11Z,14Z)-OH(20)/i-12:0); PA(20:4(5Z,8Z,11Z,14Z)-OH(20)/i-13:0); PA(20:4(5Z,8Z,11Z,14Z)-OH(20)/i-14:0); PA(20:4(5Z,8Z,11Z,14Z)-OH(20)/i-15:0); PA(20:4(5Z,8Z,11Z,14Z)-OH(20)/i-16:0); PA(20:4(5Z,8Z,11Z,14Z)-OH(20)/i-17:0); PA(20:4(5Z,8Z,11Z,14Z)-OH(20)/i-18:0); PA(20:4(5Z,8Z,11Z,14Z)-OH(20)/i-19:0); PA(20:4(5Z,8Z,11Z,14Z)-OH(20)/i-20:0); PA(20:4(5Z,8Z,11Z,14Z)-OH(20)/i-21:0); PA(20:4(5Z,8Z,11Z,14Z)-OH(20)/i-22:0); PA(20:4(5Z,8Z,11Z,14Z)-OH(20)/i-24:0); PA(20:4(5Z,8Z,11Z,14Z)-OH(20)/P-16:0); PA(20:4(5Z,8Z,11Z,14Z)/14:0); PA(20:4(5Z,8Z,11Z,14Z)/14:1(9Z)); PA(20:4(5Z,8Z,11Z,14Z)/15:0); PA(20:4(5Z,8Z,11Z,14Z)/16:0); PA(20:4(5Z,8Z,11Z,14Z)/16:1(9Z)); PA(20:4(5Z,8Z,11Z,14Z)/18:0); PA(20:4(5Z,8Z,11Z,14Z)/18:1(11Z)); PA(20:4(5Z,8Z,11Z,14Z)/18:1(12Z)-2OH(9,10)); PA(20:4(5Z,8Z,11Z,14Z)/18:1(12Z)-O(9S,10R)); PA(20:4(5Z,8Z,11Z,14Z)/18:1(9Z)); PA(20:4(5Z,8Z,11Z,14Z)/18:1(9Z)-O(12,13)); PA(20:4(5Z,8Z,11Z,14Z)/18:2(10E,12Z)+=O(9)); PA(20:4(5Z,8Z,11Z,14Z)/18:2(9Z,11E)+=O(13)); PA(20:4(5Z,8Z,11Z,14Z)/18:2(9Z,12Z)); PA(20:4(5Z,8Z,11Z,14Z)/18:3(10,12,15)-OH(9)); PA(20:4(5Z,8Z,11Z,14Z)/18:3(6Z,9Z,12Z)); PA(20:4(5Z,8Z,11Z,14Z)/18:3(9,11,15)-OH(13)); PA(20:4(5Z,8Z,11Z,14Z)/18:3(9Z,12Z,15Z)); PA(20:4(5Z,8Z,11Z,14Z)/18:4(6Z,9Z,12Z,15Z)); PA(20:4(5Z,8Z,11Z,14Z)/20:0); PA(20:4(5Z,8Z,11Z,14Z)/20:1(11Z)); PA(20:4(5Z,8Z,11Z,14Z)/20:2(11Z,14Z)); PA(20:4(5Z,8Z,11Z,14Z)/20:3(5Z,11Z,14Z)-O(8,9)); PA(20:4(5Z,8Z,11Z,14Z)/20:3(5Z,8Z,11Z)); PA(20:4(5Z,8Z,11Z,14Z)/20:3(5Z,8Z,11Z)-O(14R,15S)); PA(20:4(5Z,8Z,11Z,14Z)/20:3(5Z,8Z,14Z)-O(11S,12R)); PA(20:4(5Z,8Z,11Z,14Z)/20:3(6,8,11)-OH(5)); PA(20:4(5Z,8Z,11Z,14Z)/20:3(8Z,11Z,14Z)); PA(20:4(5Z,8Z,11Z,14Z)/20:3(8Z,11Z,14Z)-2OH(5,6)); PA(20:4(5Z,8Z,11Z,14Z)/20:3(8Z,11Z,14Z)-O(5,6)); PA(20:4(5Z,8Z,11Z,14Z)/20:4(5E,8Z,12Z,14Z)-OH(11R)); PA(20:4(5Z,8Z,11Z,14Z)/20:4(5Z,7E,11Z,14Z)-OH(9)); PA(20:4(5Z,8Z,11Z,14Z)/20:4(5Z,8Z,10E,14Z)-OH(12S)); PA(20:4(5Z,8Z,11Z,14Z)/20:4(5Z,8Z,11Z,13E)+=O(15)); PA(20:4(5Z,8Z,11Z,14Z)/20:4(5Z,8Z,11Z,13E)-OH(15S)); PA(20:4(5Z,8Z,11Z,14Z)/20:4(5Z,8Z,11Z,14Z)); PA(20:4(5Z,8Z,11Z,14Z)/20:4(5Z,8Z,11Z,14Z)-OH(16R)); PA(20:4(5Z,8Z,11Z,14Z)/20:4(5Z,8Z,11Z,14Z)-OH(17)); PA(20:4(5Z,8Z,11Z,14Z)/20:4(5Z,8Z,11Z,14Z)-OH(18R)); PA(20:4(5Z,8Z,11Z,14Z)/20:4(5Z,8Z,11Z,14Z)-OH(19S)); PA(20:4(5Z,8Z,11Z,14Z)/20:4(5Z,8Z,11Z,14Z)-OH(20)); PA(20:4(5Z,8Z,11Z,14Z)/20:4(6E,8Z,11Z,13E)-2OH(5S,15S)); PA(20:4(5Z,8Z,11Z,14Z)/20:4(6E,8Z,11Z,14Z)+=O(5)); PA(20:4(5Z,8Z,11Z,14Z)/20:4(6E,8Z,11Z,14Z)-OH(5S))